One subsystem of blankName (saracardoso/Metabolic_Models), a genome-scale metabolic model of Homo sapiens: 572 reactions and 55 genes (part 1 of 4).

reaction | equation | compartment | EC | gene rule | PMID
uptake of 1-OH-midazolam-glucuronide into hepatocytes | 1'-OH-midazolam-glucuronide [extracellular] → 1'-OH-midazolam-glucuronide [cytosol] | several | - | - | 17498391 Closed in the default model.
beta oxidation of 3-S-hydroxy-pravastatin-CoA to tatranor-CoA derivative in hepatocytes, mitochondria | 2 CoA + 2 FAD + 2 H2O + 2 NAD+ + 3'-S-hydroxy-pravastatin-CoA → 2 acetyl-CoA + 2 FADH2 + 2 H+ + 2 NADH + O2 + 3'-S-hydroxy-pravastatin-tetranor-CoA | mitochondria | 1.3.99.-, 4.2.1.17, 1.1.1.211, 2.3.1.16 | ACADVL or HADHA or HADHB | 1680649
3HPVSTETCOAitm | 3'-S-hydroxy-pravastatin-tetranor-CoA [mitochondria] ⇌ 3'-S-hydroxy-pravastatin-tetranor-CoA [cytosol] | several | - | - | -
3HPVSTETCOAitx | 3'-S-hydroxy-pravastatin-tetranor-CoA [peroxisome] ⇌ 3'-S-hydroxy-pravastatin-tetranor-CoA [cytosol] | several | - | - | -
3HPVSTEThc | H2O + 3'-S-hydroxy-pravastatin-tetranor-CoA → CoA + H+ + 3'-S-hydroxy-pravastatin-tetranor | cytosol | - | - | -
efflux of 3-S-hydroxy-pravastatin-tetranor into bile | ATP [cytosol] + H2O [cytosol] + 3'-S-hydroxy-pravastatin-tetranor [cytosol] → ADP [cytosol] + H+ [cytosol] + Pi [cytosol] + 3'-S-hydroxy-pravastatin-tetranor [extracellular] | several | - | ABCC2 or ABCB11 or ABCG2 | 16714062, 17177112 Closed in the default model.
exit of 3-S-hydroxy-pravastatin-tetranor into hepatic vein | 3'-S-hydroxy-pravastatin-tetranor [cytosol] ⇌ 3'-S-hydroxy-pravastatin-tetranor [extracellular] | several | - | - | 1680649, 11192473, 9804052, 16714062, 18563955
formation of 3-methoxy-acetaminophen in hepatocytes | SAM + 3-hydroxy-acetaminophen → H+ + SAH + 3-methoxy-acetaminophen | cytosol | - | - | 6705983, 3936286, 12418493 Closed in the default model.
sulphation of 3-methoxy-acetaminophen in hepatocytes | PAPS + SAH + 3-methoxy-acetaminophen → PAP + SAM + sulphate-conjugate-3-methoxy-acetaminophen | cytosol | - | - | 1026559, 11215692 Closed in the default model.
efflux of sulphate-conjugate-3-methoxy-acetaminophen into hepatic vein | ATP [cytosol] + H2O [cytosol] + sulphate-conjugate-3-methoxy-acetaminophen [cytosol] → ADP [cytosol] + H+ [cytosol] + Pi [cytosol] + sulphate-conjugate-3-methoxy-acetaminophen [extracellular] | several | - | - | 1026559, 11215692 Closed in the default model.
3MEACMPitr | 3-methoxy-acetaminophen [cytosol] → 3-methoxy-acetaminophen [endoplasmic reticulum] | several | - | - | - Closed in the default model.
glucuronidation of 3-methoxy-acetaminophen in hepatocytes | SAH + UDP-glucuronate + 3-methoxy-acetaminophen → SAM + UDP + glucuronide-conjugate of 3-methoxy-acetaminophen | endoplasmic reticulum | 2.4.1.17 | UGT1A6 or UGT1A9 or UGT1A1 | 1026559, 11215692 Closed in the default model.
efflux of 3-OH-acetaminophen into hepatic vein | ATP [cytosol] + H2O [cytosol] + 3-hydroxy-acetaminophen [cytosol] → ADP [cytosol] + H+ [cytosol] + Pi [cytosol] + 3-hydroxy-acetaminophen [extracellular] | several | - | - | 1026559, 11215692 Closed in the default model.
oxidation of 3-alpha-iso-pravastatin to 5,6-epoxy-3-alpha-iso-pravastatin in hepatocytes | H+ + NADPH + O2 + 3-alpha-iso-pravastatin → H2O + NADP+ + 5,6-epoxy-3-alpha-iso-pravastatin | endoplasmic reticulum | 1.14.13.- | CYP3A4 | 9929499, 1680649, 9804052, 11192474 Closed in the default model.
56EPPVSitr | 5,6-epoxy-3-alpha-iso-pravastatin [endoplasmic reticulum] → 5,6-epoxy-3-alpha-iso-pravastatin [cytosol] | several | - | - | - Closed in the default model.
efflux of 5,6-epoxy-3-alpha-iso-pravastatin into bile | ATP [cytosol] + H2O [cytosol] + 5,6-epoxy-3-alpha-iso-pravastatin [cytosol] → ADP [cytosol] + H+ [cytosol] + Pi [cytosol] + 5,6-epoxy-3-alpha-iso-pravastatin [extracellular] | several | - | ABCC2 or ABCB11 or ABCG2 | 16714062, 17177112 Closed in the default model.
exit of 5,6-epoxy-3-alpha-iso-pravastatin into hepatic vein | 5,6-epoxy-3-alpha-iso-pravastatin [cytosol] → 5,6-epoxy-3-alpha-iso-pravastatin [extracellular] | several | - | - | 1680649, 11192473, 9804052, 16714062, 18563955 Closed in the default model.
exit of 5-hydroxy-fluvastatin-glucuronide into hepatic vein for excretion in urine | 5-hydroxy-fluvastatin-glucuronide [cytosol] → 5-hydroxy-fluvastatin-glucuronide [extracellular] | several | - | - | 8104114, 11368292 Closed in the default model.
conversion of 6-beta-carboxy simvastatin lactone to acid form | H2O + 6'-beta-carboxy-simvastatin-lactone form → H+ + 6'-beta-carboxy-simvastatin-acid form | cytosol | 3.1.1.2 | PON3 | 1976071, 9321523 Closed in the default model.
efflux of 6-beta-carboxy-simvastatin-acid form into bile | ATP [cytosol] + H2O [cytosol] + 6'-beta-carboxy-simvastatin-acid form [cytosol] → ADP [cytosol] + H+ [cytosol] + Pi [cytosol] + 6'-beta-carboxy-simvastatin-acid form [extracellular] | several | - | - | - Closed in the default model.
uptake of 6-beta-hydroxy-lovastatin by hepatocytes | 6'-beta-hydroxy-lovastatin lactone form [extracellular] ⇌ 6'-beta-hydroxy-lovastatin lactone form [cytosol] | several | - | - | 16714062, 19785645
conversion of lactone form of 6-beta-hydroxy-lovastatin to acid form | H2O + 6'-beta-hydroxy-lovastatin lactone form → H+ + 6'-beta-hydroxy-lovastatin-acid form | cytosol | 3.1.1.2 | PON3 | 7905377
acid catalyzed rearrangement of 6-beta-hydroxy-lovastatin-acid form | 6'-beta-hydroxy-lovastatin-acid form → 3'-hydroxy-iso-delta-4',5'-hydroxy acid form of lovastatin | cytosol | - | - | 7905377
release of 3-hydroxy-iso-delta-4,5-hydroxy acid form of lovastatin into bile | ATP [cytosol] + H2O [cytosol] + 3'-hydroxy-iso-delta-4',5'-hydroxy acid form of lovastatin [cytosol] → ADP [cytosol] + H+ [cytosol] + Pi [cytosol] + 3'-hydroxy-iso-delta-4',5'-hydroxy acid form of lovastatin [extracellular] | several | - | ABCB1 | -
conversion of 6-beta-hydroxy-methyl simvastatin lactone to acid form | H2O + 6'-beta-hydroxy-methyl-simvastatin-lactone form → H+ + 6'-beta-hydroxy-methyl-simvastatin-acid form | cytosol | 3.1.1.2 | PON3 | 1976071, 9321523 Closed in the default model.
efflux of 6-beta-hydroxy-methyl-simvastatin-acid into bile | ATP [cytosol] + H2O [cytosol] + 6'-beta-hydroxy-methyl-simvastatin-acid form [cytosol] → ADP [cytosol] + H+ [cytosol] + Pi [cytosol] + 6'-beta-hydroxy-methyl-simvastatin-acid form [extracellular] | several | - | - | - Closed in the default model.
uptake of 6-exomethylene-lovastatin by hepatocytes | 6'-exomethylene-lovastatin lactone form [extracellular] ⇌ 6'-exomethylene-lovastatin lactone form [cytosol] | several | - | - | 16714062, 19785645
conversion of lactone form of 6-exomethylene-lovastatin to acid form | H2O + 6'-exomethylene-lovastatin lactone form → H+ + 6'-exomethylene-lovastatin-acid form | cytosol | 3.1.1.2 | PON3 | 9929499, 15772423, 1929403
release of 6-exomethylene-lovastatin-acid form into bile | ATP [cytosol] + H2O [cytosol] + 6'-exomethylene-lovastatin-acid form [cytosol] → ADP [cytosol] + H+ [cytosol] + Pi [cytosol] + 6'-exomethylene-lovastatin-acid form [extracellular] | several | - | ABCB1 | -
exit of 6-hydroxy-fluvastatin-glucuronide into hepatic vein for excretion in urine | 6-hydroxy-fluvastatin-glucuronide [cytosol] → 6-hydroxy-fluvastatin-glucuronide [extracellular] | several | - | - | 8104114, 11368292 Closed in the default model.
efflux of 6-hydroxy-fluvastatin into bile for excretion into faeces | ATP [cytosol] + H2O [cytosol] + 6-hydroxy-fluvastatin [cytosol] → ADP [cytosol] + H+ [cytosol] + Pi [cytosol] + 6-hydroxy-fluvastatin [extracellular] | several | - | - | - Closed in the default model.
oxidation of 3-alpha-iso-pravastatin to 7-hydroxy-3-alpha-iso-pravastatin in hepatocytes | H+ + NADPH + O2 + 3-alpha-iso-pravastatin → H2O + NADP+ + 7-hydroxy-3-alpha-iso-pravastatin | endoplasmic reticulum | 1.14.13.- | CYP3A4 | 9929499, 1680649, 9804052, 11192474 Closed in the default model.
7HPVSitr | 7-hydroxy-3-alpha-iso-pravastatin [endoplasmic reticulum] → 7-hydroxy-3-alpha-iso-pravastatin [cytosol] | several | - | - | - Closed in the default model.
efflux of 7-hydroxy-3-alpha-iso-pravastatin into bile | ATP [cytosol] + H2O [cytosol] + 7-hydroxy-3-alpha-iso-pravastatin [cytosol] → ADP [cytosol] + H+ [cytosol] + Pi [cytosol] + 7-hydroxy-3-alpha-iso-pravastatin [extracellular] | several | - | ABCC2 or ABCB11 or ABCG2 | 16714062, 17177112 Closed in the default model.
exit of 7-hydroxy-3-alpha-iso-pravastatin into hepatic vein | 7-hydroxy-3-alpha-iso-pravastatin [cytosol] → 7-hydroxy-3-alpha-iso-pravastatin [extracellular] | several | - | - | 1680649, 11192473, 9804052, 16714062, 18563955 Closed in the default model.
uptake of allopurinol by the enterocytes | H+ [extracellular] + allopurinol [extracellular] → H+ [cytosol] + allopurinol [cytosol] | several | - | SLC28A3 | 17655371 Closed in the default model.
oxidation of allopurinol to oxypurinol in hepatocytes | H2O + O2 + allopurinol → H2O2 + oxypurinol | cytosol | 1.17.3.2, 1.2.3.1 | AOX1 or XDH | 17655371
conjugation of oxypurinol to oxypurinol-1-riboside | oxypurinol + udp-ribose → H+ + UDP + oxypurinol-1-riboside | cytosol | - | - | 17655371 Closed in the default model.
release of oxypurinol-1-riboside into hepatic vein | oxypurinol-1-riboside [cytosol] → oxypurinol-1-riboside [extracellular] | several | - | - | 17655371 Closed in the default model.
conjugation of oxypurinol to oxypurinol-7-riboside | oxypurinol + udp-ribose → H+ + UDP + oxypurinol-7-riboside | cytosol | - | - | 17655371 Closed in the default model.
release of oxypurinol-7-riboside into hepatic vein | oxypurinol-7-riboside [cytosol] → oxypurinol-7-riboside [extracellular] | several | - | - | 17655371 Closed in the default model.
uptake of oxypurinol by hepatocytes | oxypurinol [extracellular] ⇌ oxypurinol [cytosol] | several | - | SLC22A7 | 17655371
release of oxypurinol into portal blood | H+ [cytosol] + oxypurinol [cytosol] → H+ [extracellular] + oxypurinol [extracellular] | several | - | - | 17655371 Closed in the default model.
uptake of allopurinol by the hepatocytes | allopurinol [extracellular] ⇌ allopurinol [cytosol] | several | - | SLC22A7 | 17655371
uptake of allopurinol by the enterocytes | Na+ [extracellular] + allopurinol [extracellular] → Na+ [cytosol] + allopurinol [cytosol] | several | - | SLC28A2 or SLC28A1 or SLC28A3 | 14625347, 17722647 Closed in the default model.
efflux of AM1Ac-cyclosporine into hepatic vein | AM1Ac (cyclosporine) [cytosol] → AM1Ac (cyclosporine) [extracellular] | several | - | - | 1788988, 8361996, 8595701, 3276417 Closed in the default model.
efflux of AM1c-glucuronide into bile | ATP [cytosol] + H2O [cytosol] + AM1c-glucuronide (cyclosporine) [cytosol] → ADP [cytosol] + H+ [cytosol] + Pi [cytosol] + AM1c-glucuronide (cyclosporine) [extracellular] | several | - | - | 8361996, 8595701, 3276417, 1788988 Closed in the default model.
release of S-carboxy ibuprofen glucuronide into hepatic vein | S-carboxy ibuprofen glucuronide [cytosol] → S-carboxy ibuprofen glucuronide [extracellular] | several | - | - | 9515184 Closed in the default model.
de-lactonization of cerivastatin-M31 to cerivastatin-M23 in hepatocytes | H+ + H2O + SAH + cerivastatin-M31 → SAM + cerivastatin-M23 | cytosol | - | - | 9172950, 11950779, 15801541 Closed in the default model.
efflux of cerivastatin-M23 into bile | ATP [cytosol] + H2O [cytosol] + cerivastatin-M23 [cytosol] → ADP [cytosol] + H+ [cytosol] + Pi [cytosol] + cerivastatin-M23 [extracellular] | several | - | ABCG2 | -
exit of cerivastatin-M23 into hepatic vein | cerivastatin-M23 [cytosol] ⇌ cerivastatin-M23 [extracellular] | several | - | - | 10976657
exit of deoxy-fluvastatin-dinor into hepatic vein for excretion in urine | deoxy-fluvastatin-dinor [cytosol] ⇌ deoxy-fluvastatin-dinor [extracellular] | several | - | - | 8104114, 11368292
efflux of N-desisopropyl-fluvastatin into bile for excretion into faeces | ATP [cytosol] + H2O [cytosol] + N-desisopropyl-fluvastatin [cytosol] → ADP [cytosol] + H+ [cytosol] + Pi [cytosol] + N-desisopropyl-fluvastatin [extracellular] | several | - | - | - Closed in the default model.
efflux of 31-O-Desmethyl,19-Hydroxy,37, 39-Epoxy-tacrolimus into bile | ATP [cytosol] + H2O [cytosol] + 31-O-Desmethyl,19-Hydroxy,37, 39-Epoxy-tacrolimus [cytosol] → ADP [cytosol] + H+ [cytosol] + Pi [cytosol] + 31-O-Desmethyl,19-Hydroxy,37, 39-Epoxy-tacrolimus [extracellular] | several | - | - | 10348790, 17965516, 12190331, 7534100 Closed in the default model.
exit of 31-O-Desmethyl,19-Hydroxy,37, 39-Epoxy-tacrolimus into hepatic vein | 31-O-Desmethyl,19-Hydroxy,37, 39-Epoxy-tacrolimus [cytosol] → 31-O-Desmethyl,19-Hydroxy,37, 39-Epoxy-tacrolimus [extracellular] | several | - | - | 10348790, 17965516, 12190331, 7534100 Closed in the default model.
exit of des-isopropyl-dihydro-fluvastatin-tetranor-glucuronide into hepatic vein for excretion in urine | des-isopropyl-dihydro-fluvastatin-tetranor-glucuronide [cytosol] → des-isopropyl-dihydro-fluvastatin-tetranor-glucuronide [extracellular] | several | - | - | 8104114, 11368292 Closed in the default model.
exit of des-isopropyl-dihydro-fluvastatin-tetranor into hepatic vein for excretion in urine | des-isopropyl-dihydro-fluvastatin-tetranor [cytosol] → des-isopropyl-dihydro-fluvastatin-tetranor [extracellular] | several | - | - | 8104114, 11368292 Closed in the default model.
efflux of glucuronide-conjugate of 3-methoxy-acetaminophen into hepatic vein | ATP [cytosol] + H2O [cytosol] + glucuronide-conjugate of 3-methoxy-acetaminophen [cytosol] → ADP [cytosol] + H+ [cytosol] + Pi [cytosol] + glucuronide-conjugate of 3-methoxy-acetaminophen [extracellular] | several | - | - | 1026559, 11215692 Closed in the default model.
efflux of glucuronide-thiomethyl-acetaminophen conjugate into hepatic vein | ATP [cytosol] + H2O [cytosol] + glucuronide-thiomethyl-acetaminophen conjugate [cytosol] → ADP [cytosol] + H+ [cytosol] + Pi [cytosol] + glucuronide-thiomethyl-acetaminophen conjugate [extracellular] | several | - | - | 1026559, 11215692 Closed in the default model.
uptake of ibuprofen-R into hepatocytes | urate [cytosol] + ibuprofen-R [extracellular] ⇌ urate [extracellular] + ibuprofen-R [cytosol] | several | - | - | 9918568, 21389119, 10462545, 18309312, 12883891
thioesterification of ibuprofen_R in hepatocytes | ATP + CoA + ibuprofen-R → AMP + PPi + ibuprofen-CoA-R form | cytosol | 6.2.1.3 | ACSL1 | 10725307, 1859831, 8381432, 18988084
chiral conversion of R to S form of iburpofen in hepatocytes | ibuprofen-CoA-R form ⇌ ibuprofen-CoA-S form | cytosol | 5.1.99.4 | AMACR | 8381432, 19949916
hydrolysis of ibuprofen-CoA in hepatocytes | H2O + ibuprofen-CoA-S form → CoA + H+ + ibuprofen-S | cytosol | 3.1.2.2, 3.1.2.27, 3.1.2.- | ACOT8 or ACOT2 or ACOT11 or ACOT4 | 9299485 Closed in the default model.
biliary excretion of ibuprofen from hepatocytes | ATP [cytosol] + H2O [cytosol] + ibuprofen-S [cytosol] → ADP [cytosol] + H+ [cytosol] + Pi [cytosol] + ibuprofen-S [extracellular] | several | - | - | 20032540 Closed in the default model.
uptake of ibuprofen-S into hepatocytes | urate [cytosol] + ibuprofen-S [extracellular] → urate [extracellular] + ibuprofen-S [cytosol] | several | - | - | 9918568, 21389119, 10462545, 18309312, 12883891 Closed in the default model.
IBUP_Sitr | ibuprofen-S [cytosol] → ibuprofen-S [endoplasmic reticulum] | several | - | - | - Closed in the default model.
glucuronidation of ibuprofen in hepatocytes | UDP-glucuronate + ibuprofen-S → UDP + ibuprofen acyl glucuronide | endoplasmic reticulum | 2.4.1.17 | UGT2B7 or UGT1A9 or UGT1A3 | 21862693, 11154740, 10836148, 20926620 Closed in the default model.
IBUPGLUCitr | ibuprofen acyl glucuronide [endoplasmic reticulum] → ibuprofen acyl glucuronide [cytosol] | several | - | - | - Closed in the default model.
release of iboprofen acyl glucuronides into the portal blood | ATP [cytosol] + H2O [cytosol] + ibuprofen acyl glucuronide [cytosol] → ADP [cytosol] + H+ [cytosol] + Pi [cytosol] + ibuprofen acyl glucuronide [extracellular] | several | - | - | 19889793 Closed in the default model.
uptake of ibuprofen acyl glucuronide into hepatocytes | ibuprofen acyl glucuronide [extracellular] → ibuprofen acyl glucuronide [cytosol] | several | - | - | - Closed in the default model.
oxidation of S-ibuprofen to 1-hydroxy ibuprofen | H+ + NADPH + O2 + ibuprofen-S → H2O + NADP+ + 1-hydroxy S-ibuprofen | endoplasmic reticulum | 1.14.13.- | CYP2C9 | 12296989 Closed in the default model.
glucuronidation of 1-hydroxy ibuprofen | UDP-glucuronate + 1-hydroxy S-ibuprofen → UDP + 1-hydroxy S-ibuprofen-glucuronide | endoplasmic reticulum | 2.4.1.17 | UGT2B7 or UGT1A9 or UGT1A3 | 9515184 Closed in the default model.
1HIBUPGLUitr | 1-hydroxy S-ibuprofen-glucuronide [endoplasmic reticulum] → 1-hydroxy S-ibuprofen-glucuronide [cytosol] | several | - | - | - Closed in the default model.
release of 1-hydroxy S-ibuprofen-glucuronide into hepatic vein | 1-hydroxy S-ibuprofen-glucuronide [cytosol] → 1-hydroxy S-ibuprofen-glucuronide [extracellular] | several | - | - | 9515184 Closed in the default model.
1HIBUP_Sitr | 1-hydroxy S-ibuprofen [endoplasmic reticulum] → 1-hydroxy S-ibuprofen [cytosol] | several | - | - | - Closed in the default model.
release of 1-hydroxy-ibuprofen into hepatic vein | 1-hydroxy S-ibuprofen [cytosol] → 1-hydroxy S-ibuprofen [extracellular] | several | - | - | 9515184 Closed in the default model.
oxidation of S-ibuprofen to 2-hydroxy-ibuprofen in heaptocytes | H+ + NADPH + O2 + ibuprofen-S → H2O + NADP+ + 2-hydroxy-S-ibuprofen | endoplasmic reticulum | 1.14.13.-, 1.14.14.1 | CYP2C9 or CYP2C8 or CYP3A4 or CYP2C19 | 9296349, 12296989, 18787056 Closed in the default model.
glucuronidation of S-2-hydroxy ibuprofen | UDP-glucuronate + 2-hydroxy-S-ibuprofen → UDP + 2-hydroxy S-ibuprofen-glucuronide | endoplasmic reticulum | 2.4.1.17 | UGT2B7 or UGT1A9 or UGT1A3 | 9515184 Closed in the default model.
2HIBUPGLUC_Sitr | 2-hydroxy S-ibuprofen-glucuronide [endoplasmic reticulum] → 2-hydroxy S-ibuprofen-glucuronide [cytosol] | several | - | - | - Closed in the default model.
release of 2-hydroxy S-ibuprofen-glucuronide into hepatic vein | 2-hydroxy S-ibuprofen-glucuronide [cytosol] → 2-hydroxy S-ibuprofen-glucuronide [extracellular] | several | - | - | 9515184 Closed in the default model.
2HIBUP_Sitr | 2-hydroxy-S-ibuprofen [endoplasmic reticulum] → 2-hydroxy-S-ibuprofen [cytosol] | several | - | - | - Closed in the default model.
release of S-2-hydroxy-ibuprofen into hepatic vein | 2-hydroxy-S-ibuprofen [cytosol] → 2-hydroxy-S-ibuprofen [extracellular] | several | - | - | 9515184 Closed in the default model.
oxidation of S-ibuprofen to 3-hydroxy-ibuprofen in heaptocytes | H+ + NADPH + O2 + ibuprofen-S → H2O + NADP+ + 3-hydroxy S-ibuprofen | endoplasmic reticulum | 1.14.13.-, 1.14.14.1 | CYP2C9 or CYP2C8 or CYP3A4 or CYP2C19 | 9296349, 18787056 Closed in the default model.
glucuronidation of S-3-hydroxy ibuprofen | UDP-glucuronate + 3-hydroxy S-ibuprofen → UDP + 3-hydroxy S-ibuprofen-glucuronide | endoplasmic reticulum | 2.4.1.17 | UGT2B7 or UGT1A9 or UGT1A3 | 9515184 Closed in the default model.
3HIBUPGLUC_Sitr | 3-hydroxy S-ibuprofen-glucuronide [endoplasmic reticulum] → 3-hydroxy S-ibuprofen-glucuronide [cytosol] | several | - | - | - Closed in the default model.
release of 3-hydroxy S-ibuprofen-glucuronide into hepatic vein | 3-hydroxy S-ibuprofen-glucuronide [cytosol] → 3-hydroxy S-ibuprofen-glucuronide [extracellular] | several | - | - | 9515184 Closed in the default model.
3HIBUP_Sitr | 3-hydroxy S-ibuprofen [endoplasmic reticulum] → 3-hydroxy S-ibuprofen [cytosol] | several | - | - | - Closed in the default model.
release of S-3-hydroxy-ibuprofen into hepatic vein | 3-hydroxy S-ibuprofen [cytosol] → 3-hydroxy S-ibuprofen [extracellular] | several | - | - | 9515184 Closed in the default model.
oxidation of S-3-hydroxy ibuprofen to S-carboxy ibuprofen | O2 + 3-hydroxy S-ibuprofen → H+ + H2O + S-carboxy ibuprofen | cytosol | 1.14.13.- | CYP2C9 | 9515184, 12296989, 9296349 Closed in the default model.
release of S-carboxy ibuprofen into hepatic vein | S-carboxy ibuprofen [cytosol] → S-carboxy ibuprofen [extracellular] | several | - | - | 9515184 Closed in the default model.
CARIBUP_Sitr | S-carboxy ibuprofen [cytosol] → S-carboxy ibuprofen [endoplasmic reticulum] | several | - | - | - Closed in the default model.
glucuronidation of S-carboxy ibuprofen | UDP-glucuronate + S-carboxy ibuprofen → UDP + S-carboxy ibuprofen glucuronide | endoplasmic reticulum | 2.4.1.17 | UGT2B7 or UGT1A9 or UGT1A3 | 9515184 Closed in the default model.
passive diffusion of ibuprofen_S | ibuprofen-S [extracellular] → ibuprofen-S [cytosol] | several | - | - | 20726987 Closed in the default model.
taurine conjugation of S-ibuprofen | taurine + ibuprofen-CoA-S form → CoA + H+ + taurine conjugate of S-ibuprofen | cytosol | - | - | -
release of taurine conjugate of S-ibuprofen into hepatic vein | taurine conjugate of S-ibuprofen [cytosol] ⇌ taurine conjugate of S-ibuprofen [extracellular] | several | - | - | 9515184
IBUP_Ritr | ibuprofen-R [cytosol] → ibuprofen-R [endoplasmic reticulum] | several | - | - | - Closed in the default model.
oxidation of R-ibuprofen to 2-hydroxy-ibuprofen in heaptocytes | H+ + NADPH + O2 + ibuprofen-R → H2O + NADP+ + 2-hydroxy-R-ibuprofen | endoplasmic reticulum | 1.14.13.-, 1.14.14.1 | CYP2C9 or CYP2C8 or CYP3A4 or CYP2C19 | 9296349, 18787056 Closed in the default model.
2HIBUP_Ritr | 2-hydroxy-R-ibuprofen [endoplasmic reticulum] → 2-hydroxy-R-ibuprofen [cytosol] | several | - | - | - Closed in the default model.
release of R-2-hydroxy-ibuprofen into hepatic vein | 2-hydroxy-R-ibuprofen [cytosol] → 2-hydroxy-R-ibuprofen [extracellular] | several | - | - | 9515184 Closed in the default model.
oxidation of R-ibuprofen to 3-hydroxy-ibuprofen in heaptocytes | H+ + NADPH + O2 + ibuprofen-R → H2O + NADP+ + 3-hydroxy R-ibuprofen | endoplasmic reticulum | 1.14.13.-, 1.14.14.1 | CYP2C9 or CYP2C8 or CYP3A4 or CYP2C19 | 9296349, 18787056 Closed in the default model.
3HIBUP_Ritr | 3-hydroxy R-ibuprofen [endoplasmic reticulum] → 3-hydroxy R-ibuprofen [cytosol] | several | - | - | - Closed in the default model.
release of R-3-hydroxy-ibuprofen into hepatic vein | 3-hydroxy R-ibuprofen [cytosol] → 3-hydroxy R-ibuprofen [extracellular] | several | - | - | 9515184 Closed in the default model.
oxidation of R-3-hydroxy ibuprofen to R-carboxy ibuprofen | O2 + 3-hydroxy R-ibuprofen → H+ + H2O + R-carboxy ibuprofen | cytosol | 1.14.13.- | CYP2C9 | 9515184, 12296989, 9296349 Closed in the default model.
release of R-carboxy ibuprofen into hepatic vein | R-carboxy ibuprofen [cytosol] → R-carboxy ibuprofen [extracellular] | several | - | - | 9515184 Closed in the default model.
passive diffusion of ibuprofen_R | ibuprofen-R [extracellular] → ibuprofen-R [cytosol] | several | - | - | 20726987 Closed in the default model.
uptake of Losartan-E3174 into hepatocytes via diffusion | Losartan-E3174/ losartan-M6 [extracellular] → Losartan-E3174/ losartan-M6 [cytosol] | several | - | - | 16029066 Closed in the default model.
efflux of Losartan-N1-glucuronide into hepatic vein | Losartan-N1-glucuronide [cytosol] → Losartan-N1-glucuronide [extracellular] | several | - | - | 9918907, 16029066, 9518174, 1352222 Closed in the default model.
efflux of Losartan-M1 into hepatic vein | Losartan-M1 [cytosol] → Losartan-M1 [extracellular] | several | - | - | 9918907, 16029066, 9518174, 1352222 Closed in the default model.
efflux of Losartan-M2 into hepatic vein | Losartan-M2 [cytosol] → Losartan-M2 [extracellular] | several | - | - | 9918907, 16029066, 9518174, 1352222 Closed in the default model.
efflux of Losartan-M4 (glucuronide derivative) into hepatic vein | Losartan-M4 (glucuronide derivative) [cytosol] → Losartan-M4 (glucuronide derivative) [extracellular] | several | - | - | 9918907, 16029066, 9518174, 1352222 Closed in the default model.
efflux of Losartan-M5 into hepatic vein | Losartan-M5 [cytosol] → Losartan-M5 [extracellular] | several | - | - | 9918907, 16029066, 9518174, 1352222 Closed in the default model.
uptake of Losartan-N2-glucuronide / Losartan-M7 into hepatocytes via diffusion | Losartan-N2-glucuronide / Losartan-M7 [extracellular] → Losartan-N2-glucuronide / Losartan-M7 [cytosol] | several | - | - | 16029066 Closed in the default model.
efflux of N-desmethyl-rosuvastatin into bile | ATP [cytosol] + H2O [cytosol] + N-desmethyl-rosuvastatin [cytosol] → ADP [cytosol] + H+ [cytosol] + Pi [cytosol] + N-desmethyl-rosuvastatin [extracellular] | several | - | ABCG2 | -
oxidation of nifepine to nitropyridine metabolite in hepatocytes | NADP+ + nifedipine → H+ + NADPH + Nitropyridine metabolite of nifedipine | cytosol | - | - | 3203042, 12814972, 3609112 Closed in the default model.
exit of nitropyridine metabolite of nifedipine into portal vein | Nitropyridine metabolite of nifedipine [cytosol] → Nitropyridine metabolite of nifedipine [extracellular] | several | - | - | 3203042 Closed in the default model.
NFDNPYitr | Nitropyridine metabolite of nifedipine [cytosol] → Nitropyridine metabolite of nifedipine [endoplasmic reticulum] | several | - | - | - Closed in the default model.
demethylation of nitropyridine metabolite of nifedipine in hepatocytes | SAH + Nitropyridine metabolite of nifedipine → SAM + acid metabolite of nifedipine | endoplasmic reticulum | - | - | 3203042, 12814972, 3609112 Closed in the default model.
oxidation of acid metabolite of nifedipine in hepatocytes | H+ + NADPH + O2 + acid metabolite of nifedipine → H2O + NADP+ + hydroxy metabolite of nifedipine | endoplasmic reticulum | 1.14.13.-, 1.14.14.1 | CYP3A5 or CYP3A4 | 3203042, 12814972, 3609112 Closed in the default model.
NFDOHitr | hydroxy metabolite of nifedipine [endoplasmic reticulum] → hydroxy metabolite of nifedipine [cytosol] | several | - | - | - Closed in the default model.
lactonization of hydroxy metabolite of nifedipine in hepatocytes | H+ + hydroxy metabolite of nifedipine → H2O + lactone form of nifedipine | cytosol | - | - | 3203042, 12814972, 3609112 Closed in the default model.
exit of lactone form of nifedipine into portal vein | lactone form of nifedipine [cytosol] → lactone form of nifedipine [extracellular] | several | - | - | 3203042 Closed in the default model.
exit of hydroxy metabolite of nifedipine into portal vein | hydroxy metabolite of nifedipine [cytosol] → hydroxy metabolite of nifedipine [extracellular] | several | - | - | 3203042 Closed in the default model.
NFDACitr | acid metabolite of nifedipine [endoplasmic reticulum] → acid metabolite of nifedipine [cytosol] | several | - | - | - Closed in the default model.
exit of acid metabolite of nifedipine into portal vein | acid metabolite of nifedipine [cytosol] → acid metabolite of nifedipine [extracellular] | several | - | - | 3203042 Closed in the default model.
efflux of pitavastatin-M3 into bile | ATP [cytosol] + H2O [cytosol] + pitavastatin-M3 [cytosol] → ADP [cytosol] + H+ [cytosol] + Pi [cytosol] + pitavastatin-M3 [extracellular] | several | - | ABCG2 | -
efflux of rosuvastatin-5S-lactone into bile | ATP [cytosol] + H2O [cytosol] + rosuvastatin-5S-lactone [cytosol] → ADP [cytosol] + H+ [cytosol] + Pi [cytosol] + rosuvastatin-5S-lactone [extracellular] | several | - | ABCG2 | -
conversion of lactone to open acid form of rosuvastatin | 2 H2O + rosuvastatin-5S-lactone → 2 H+ + rosuvastatin | cytosol | 3.1.1.81 | PON3 | 14693307, 11256847, 22108655, 11950779, 15801541 Closed in the default model.
efflux of rosuvastatin by BCRP from the enterocytes into lumen | ATP [cytosol] + H2O [cytosol] + rosuvastatin [cytosol] → ADP [cytosol] + H+ [cytosol] + Pi [cytosol] + rosuvastatin [extracellular] | several | - | ABCG2 | -
uptake of rosuvastatin by enterocytes | HCO3- [cytosol] + rosuvastatin [extracellular] ⇌ HCO3- [extracellular] + rosuvastatin [cytosol] | several | - | SLCO1A2 or SLCO2B1 | -
exit of rosuvastatin into hepatic vein | rosuvastatin [cytosol] → rosuvastatin [extracellular] | several | - | - | 11256847, 14693307 Closed in the default model.
RSVitr | rosuvastatin [cytosol] ⇌ rosuvastatin [endoplasmic reticulum] | several | - | - | -
demethylation of rosuvastatin in hepatocytes | H+ + NADPH + O2 + 2 SAH + rosuvastatin → H2O2 + NADP+ + 2 SAM + N-desmethyl-rosuvastatin | endoplasmic reticulum | 1.14.13.- | CYP2C9 or CYP2C19 | 14693307, 11256847, 22108655
NDERSVitr | N-desmethyl-rosuvastatin [cytosol] ⇌ N-desmethyl-rosuvastatin [endoplasmic reticulum] | several | - | - | -
glucuronidation of rosuvastatin in hepatocytes | 2 UDP-glucuronate + rosuvastatin → 2 UDP + rosuvastatin-glucuronide | endoplasmic reticulum | - | - | 14693307, 11256847, 22108655
spontaneous conversion to rosuvastatin-5S-lactone in hepatocytes | rosuvastatin-glucuronide → 2 glucuronate + rosuvastatin-5S-lactone | endoplasmic reticulum | - | - | 14693307, 11256847, 22108655, 11950779, 15801541
RSVLACitr | rosuvastatin-5S-lactone [cytosol] ⇌ rosuvastatin-5S-lactone [endoplasmic reticulum] | several | - | - | -
beta-glucuronidase of rosuvastatin-glucuronide in hepatocytes | 2 H2O + rosuvastatin-glucuronide → 2 glucuronate + 2 H+ + rosuvastatin | endoplasmic reticulum | - | - | 14693307, 11256847, 22108655, 11950779, 15801541 Closed in the default model.
efflux of thiomethyl-sulphoxide-acetaminophen-glucuronide into hepatic vein | ATP [cytosol] + H2O [cytosol] + thiomethyl-sulphoxide-acetaminophen-glucuronide [cytosol] → ADP [cytosol] + H+ [cytosol] + Pi [cytosol] + thiomethyl-sulphoxide-acetaminophen-glucuronide [extracellular] | several | - | - | 1026559, 11215692 Closed in the default model.
3HPVSCOAitm | 3'-S-hydroxy-pravastatin-CoA [mitochondria] ⇌ 3'-S-hydroxy-pravastatin-CoA [cytosol] | several | - | - | -
3HPVSCOAitx | 3'-S-hydroxy-pravastatin-CoA [cytosol] ⇌ 3'-S-hydroxy-pravastatin-CoA [peroxisome] | several | - | - | -
beta oxidation of 3-S-hydroxy-pravastatin-CoA to tetranor-CoA in hepatocytes, peroxisomes | 2 CoA + 2 H2O + 2 NAD+ + O2 + 3'-S-hydroxy-pravastatin-CoA → 2 acetyl-CoA + 2 H+ + 2 H2O2 + 2 NADH + 3'-S-hydroxy-pravastatin-tetranor-CoA | peroxisome | 1.3.3.6, 4.2.1.17, 1.1.1.35, 2.3.1.16 | ACAA1 or EHHADH or HSD17B4 or ACOX1 | 1680649
3ISPVSitr | 3-alpha-iso-pravastatin [endoplasmic reticulum] → 3-alpha-iso-pravastatin [cytosol] | several | - | - | - Closed in the default model.
efflux of 3-alpha-iso-pravastatin into bile | ATP [cytosol] + H2O [cytosol] + 3-alpha-iso-pravastatin [cytosol] → ADP [cytosol] + H+ [cytosol] + Pi [cytosol] + 3-alpha-iso-pravastatin [extracellular] | several | - | ABCC2 or ABCB11 or ABCG2 | 16714062, 17177112 Closed in the default model.
uptake of 3-alpha-iso-pravastatin by hepatocytes | HCO3- [cytosol] + 3-alpha-iso-pravastatin [extracellular] → HCO3- [extracellular] + 3-alpha-iso-pravastatin [cytosol] | several | - | SLCO1B1 or SLCO2B1 | 17177112 Closed in the default model.
3-alpha-iso-pravastatin exit into portal blood | 3-alpha-iso-pravastatin [cytosol] → 3-alpha-iso-pravastatin [extracellular] | several | - | - | 11192473 Closed in the default model.
3OHACMPitr | 3-hydroxy-acetaminophen [cytosol] → 3-hydroxy-acetaminophen [endoplasmic reticulum] | several | - | - | - Closed in the default model.
5OHFVSGLUitr | 5-hydroxy-fluvastatin-glucuronide [cytosol] → 5-hydroxy-fluvastatin-glucuronide [endoplasmic reticulum] | several | - | - | - Closed in the default model.

Subsystem: Drug metabolism